Pathway: Biosynthesis of secondary metabolites - Tuber melanosporum (part 2 of 3)
KEGG pathway tml01110
Organism: Tuber melanosporum (Eukaryotes > Fungi > Ascomycetes > Pezizomycetes)
Projected from a reference pathway through KEGG orthologs, so not all of it need apply to this organism.

Further reactions:
  Cycloartenol <=> 24-Methylidenecycloartanol. Cycloartenol + S-Adenosyl-L-methionine <=> 24-Methylidenecycloartanol + S-Adenosyl-L-homocysteine (R07481, EC 2.1.1.41). Catalysed by sterol 24-C-methyltransferase: GSTUM_00004489001.
  Obtusifoliol <=> 4alpha-Methyl-5alpha-ergosta-8,14,24(28)-trien-3beta-ol. Obtusifoliol + 3 [Reduced NADPH---hemoprotein reductase] + 3 Oxygen <=> 4alpha-Methyl-5alpha-ergosta-8,14,24(28)-trien-3beta-ol + Formate + 3 [Oxidized NADPH---hemoprotein reductase] + 4 H2O (R05731, EC 1.14.14.154). Catalysed by sterol 14alpha-demethylase: GSTUM_00011943001.
  4alpha-Methyl-5alpha-ergosta-8,14,24(28)-trien-3beta-ol <=> 4alpha-Methylfecosterol. 4alpha-Methyl-5alpha-ergosta-8,14,24(28)-trien-3beta-ol + NADPH + H+ <=> 4alpha-Methylfecosterol + NADP+ (R07483, EC 1.3.1.70). Catalysed by Delta14-sterol reductase: GSTUM_00005658001.
  Delta7-Avenasterol <=> 5-Dehydroavenasterol. Delta7-Avenasterol + 2 Ferrocytochrome b5 + Oxygen + 2 H+ <=> 5-Dehydroavenasterol + 2 Ferricytochrome b5 + 2 H2O (R07486, EC 1.14.19.20). Catalysed by Delta7-sterol 5-desaturase: GSTUM_00007875001.
  5-Dehydroavenasterol <=> Isofucosterol (R07487, EC 1.3.1.21). Catalysed by 7-dehydrocholesterol reductase: GSTUM_00003588001.
  5-Dehydroepisterol <=> 24-Methylenecholesterol (R07492, EC 1.3.1.21). Catalysed by 7-dehydrocholesterol reductase: GSTUM_00003588001.
  OPC8-CoA <=> trans-2-Enoyl-OPC8-CoA. OPC8-CoA + FAD <=> trans-2-Enoyl-OPC8-CoA + FADH2 (R07888, EC 1.3.3.6). Catalysed by acyl-CoA oxidase: GSTUM_00008291001.
  3-Oxo-OPC8-CoA <=> OPC6-CoA. OPC6-CoA + Acetyl-CoA <=> CoA + 3-Oxo-OPC8-CoA (R07891, EC 2.3.1.16). Catalysed by acetyl-CoA acyltransferase 1: GSTUM_00006110001, GSTUM_00011577001.
  OPC6-CoA <=> trans-2-Enoyl-OPC6-CoA. OPC6-CoA + FAD <=> trans-2-Enoyl-OPC6-CoA + FADH2 (R07892, EC 1.3.3.6). Catalysed by acyl-CoA oxidase: GSTUM_00008291001.
  3-Oxo-OPC6-CoA <=> OPC4-CoA. OPC4-CoA + Acetyl-CoA <=> CoA + 3-Oxo-OPC6-CoA (R07895, EC 2.3.1.16). Catalysed by acetyl-CoA acyltransferase 1: GSTUM_00006110001, GSTUM_00011577001.
  OPC4-CoA <=> trans-2-Enoyl-OPC4-CoA. OPC4-CoA + FAD <=> trans-2-Enoyl-OPC4-CoA + FADH2 (R07896, EC 1.3.3.6). Catalysed by acyl-CoA oxidase: GSTUM_00008291001.
  3-Oxo-OPC4-CoA <=> (+)-7-Isojasmonic acid CoA. (+)-7-Isojasmonic acid CoA + Acetyl-CoA <=> CoA + 3-Oxo-OPC4-CoA (R07899, EC 2.3.1.16). Catalysed by acetyl-CoA acyltransferase 1: GSTUM_00006110001, GSTUM_00011577001.
  4-Coumarate <=> p-Coumaroyl-CoA. ATP + 4-Coumarate + CoA <=> AMP + Diphosphate + p-Coumaroyl-CoA (R01616, EC 6.2.1.12). Catalysed by 4-coumarate--CoA ligase: GSTUM_00010375001.
  L-Glutamate <=> L-Glutamyl-tRNA(Glu). tRNA(Glu) + L-Glutamate + ATP <=> L-Glutamyl-tRNA(Glu) + Diphosphate + AMP (R05578, EC 6.1.1.17). Catalysed by glutamyl-tRNA synthetase: GSTUM_00001301001, GSTUM_00010264001.
  GTP <=> 2,5-Diamino-6-(5-phospho-D-ribosylamino)pyrimidin-4(3H)-one. GTP + 4 H2O <=> Formate + 2,5-Diamino-6-(5-phospho-D-ribosylamino)pyrimidin-4(3H)-one + 2 Orthophosphate (R00425, EC 3.5.4.25). Catalysed by GTP cyclohydrolase II: GSTUM_00008617001.
  D-Ribulose 5-phosphate <=> L-3,4-Dihydroxybutan-2-one 4-phosphate. D-Ribulose 5-phosphate <=> L-3,4-Dihydroxybutan-2-one 4-phosphate + Formate (R07281, EC 4.1.99.12). Catalysed by 3,4-dihydroxy 2-butanone 4-phosphate synthase: GSTUM_00005446001.
  5-Amino-6-(1-D-ribitylamino)uracil + L-3,4-Dihydroxybutan-2-one 4-phosphate <=> 6,7-Dimethyl-8-(D-ribityl)lumazine. 5-Amino-6-(1-D-ribitylamino)uracil + L-3,4-Dihydroxybutan-2-one 4-phosphate <=> 6,7-Dimethyl-8-(D-ribityl)lumazine + 2 H2O + Orthophosphate (R04457, EC 2.5.1.78). Catalysed by 6,7-dimethyl-8-ribityllumazine synthase: GSTUM_00001408001.
  Riboflavin <=> FMN. ATP + Riboflavin <=> ADP + FMN (R00549, EC 2.7.1.26). Catalysed by riboflavin kinase: GSTUM_00003899001.
  FMN <=> FAD. ATP + FMN <=> Diphosphate + FAD (R00161, EC 2.7.7.2). Catalysed by FAD synthetase: GSTUM_00004794001.
  4-Hydroxybenzoate + all-trans-Polyprenyl diphosphate <=> 4-Hydroxy-3-polyprenylbenzoate. all-trans-Polyprenyl diphosphate + 4-Hydroxybenzoate <=> 4-Hydroxy-3-polyprenylbenzoate + Diphosphate (R05000, EC 2.5.1.39). Catalysed by 4-hydroxybenzoate polyprenyltransferase: GSTUM_00000979001.
  2-Methoxy-6-all-trans-polyprenyl-1,4-benzoquinol <=> 5-Methoxy-2-methyl-3-(all-trans-polyprenyl)benzene-1,4-diol. S-Adenosyl-L-methionine + 2-Methoxy-6-all-trans-polyprenyl-1,4-benzoquinol <=> S-Adenosyl-L-homocysteine + 5-Methoxy-2-methyl-3-(all-trans-polyprenyl)benzene-1,4-diol (R09737, EC 2.1.1.201). Catalysed by 2-methoxy-6-polyprenyl-1,4-benzoquinol methylase: GSTUM_00008344001.
  D-Fructose 6-phosphate <=> D-Mannose 6-phosphate. D-Mannose 6-phosphate <=> D-Fructose 6-phosphate (R00772, EC 5.3.1.8). Catalysed by mannose-6-phosphate isomerase: GSTUM_00005420001.
  D-Mannose 6-phosphate <=> D-Mannose 1-phosphate (R01818, EC 5.4.2.8). Catalysed by phosphomannomutase: GSTUM_00009989001.
  D-Mannose 1-phosphate <=> GDP-mannose. GTP + D-Mannose 1-phosphate <=> Diphosphate + GDP-mannose (R00885, EC 2.7.7.13). Catalysed by mannose-1-phosphate guanylyltransferase: GSTUM_00000129001, GSTUM_00008894001, GSTUM_00008935001.
  L-Methionine <=> S-Adenosyl-L-methionine. Orthophosphate + Diphosphate + S-Adenosyl-L-methionine <=> ATP + L-Methionine + H2O (R00177, EC 2.5.1.6). Catalysed by S-adenosylmethionine synthetase: GSTUM_00008874001.
  L-Tryptophan <=> Tryptamine. L-Tryptophan <=> Tryptamine + CO2 (R00685, EC 4.1.1.105, 4.1.1.28). Catalysed by aromatic-L-amino-acid/L-tryptophan decarboxylase: GSTUM_00010987001.
  Amylose <=> Starch (R02110, EC 2.4.1.18). Catalysed by 1,4-alpha-glucan branching enzyme: GSTUM_00006246001.
  Malonyl-CoA <=> 6-Methylsalicylate. Acetyl-CoA + 3 Malonyl-CoA + NADPH + H+ <=> 6-Methylsalicylate + 4 CoA + 3 CO2 + NADP+ + H2O (R07253, EC 2.3.1.165). Catalysed by 6-methylsalicylic acid synthase: GSTUM_00011480001.
  L-Arogenate <=> L-Phenylalanine. L-Arogenate <=> L-Phenylalanine + H2O + CO2 (R00691, EC 4.2.1.51). Catalysed by prephenate dehydratase: GSTUM_00002416001.
  O-Acetyl-L-serine + Hydrogen sulfide <=> L-Cysteine. O-Acetyl-L-serine + Hydrogen sulfide <=> L-Cysteine + Acetate (R00897, EC 2.5.1.47). Catalysed by cysteine synthase: GSTUM_00003830001, GSTUM_00008902001; O-acetylhomoserine/O-acetylserine sulfhydrylase: GSTUM_00009485001.
  trans,trans-Farnesyl diphosphate <=> ditrans,polycis-Polyprenyl diphosphate. trans,trans-Farnesyl diphosphate + n Isopentenyl diphosphate <=> ditrans,polycis-Polyprenyl diphosphate + n Diphosphate (R05556, EC 2.5.1.87). Catalysed by ditrans,polycis-polyprenyl diphosphate synthase: GSTUM_00000645001; dehydrodolichyl diphosphate syntase complex subunit NUS1: GSTUM_00002915001.
  trans,trans-Farnesyl diphosphate <=> all-trans-Hexaprenyl diphosphate. trans,trans-Farnesyl diphosphate + 3 Isopentenyl diphosphate <=> all-trans-Hexaprenyl diphosphate + 3 Diphosphate (R09245, EC 2.5.1.83). Catalysed by hexaprenyl diphosphate synthase: GSTUM_00003780001.
  trans,trans-Farnesyl diphosphate <=> S-Farnesyl protein. trans,trans-Farnesyl diphosphate + Protein-cysteine <=> S-Farnesyl protein + Diphosphate (R09844, EC 2.5.1.58). Catalysed by protein farnesyltransferase subunit beta: GSTUM_00007324001; protein farnesyltransferase/geranylgeranyltransferase type-1 subunit alpha: GSTUM_00001514001.
  S-Farnesyl protein <=> Protein C-terminal S-farnesyl-L-cysteine. S-Farnesyl protein + H2O <=> Protein C-terminal S-farnesyl-L-cysteine + Peptide (R09845, EC 3.4.24.84). Catalysed by STE24 endopeptidase: GSTUM_00011980001; intramembrane prenyl-peptidase: GSTUM_00005185001.
  Protein C-terminal S-farnesyl-L-cysteine <=> Protein C-terminal S-farnesyl-L-cysteine methyl ester. S-Adenosyl-L-methionine + Protein C-terminal S-farnesyl-L-cysteine <=> S-Adenosyl-L-homocysteine + Protein C-terminal S-farnesyl-L-cysteine methyl ester (R04496, EC 2.1.1.100). Catalysed by protein-S-isoprenylcysteine O-methyltransferase: GSTUM_00010209001.
  Farnesylcysteine <=> 2-trans,6-trans-Farnesal. Farnesylcysteine + Oxygen + H2O <=> 2-trans,6-trans-Farnesal + L-Cysteine + Hydrogen peroxide (R09562, EC 1.8.3.5, 1.8.3.6). Catalysed by prenylcysteine oxidase / farnesylcysteine lyase: GSTUM_00006317001, GSTUM_00011429001.
  Lanosterol <=> 4,4-Dimethyl-5alpha-cholesta-8,14,24-trien-3beta-ol. Lanosterol + 6 Reduced ferredoxin + 6 H+ + 3 Oxygen <=> 4,4-Dimethyl-5alpha-cholesta-8,14,24-trien-3beta-ol + Formate + 6 Oxidized ferredoxin + 4 H2O (R12323, EC 1.14.15.36). Catalysed by sterol 14alpha-demethylase: GSTUM_00011943001.
  Acyl-carrier protein + Malonyl-CoA <=> Malonyl-[acyl-carrier protein]. Malonyl-CoA + Acyl-carrier protein <=> CoA + Malonyl-[acyl-carrier protein] (R01626, EC 2.3.1.39). Catalysed by [acyl-carrier-protein] S-malonyltransferase: GSTUM_00008129001.
  Acetyl-CoA + Oxaloacetate <=> Citrate. ATP + Citrate + CoA <=> ADP + Orthophosphate + Acetyl-CoA + Oxaloacetate (R00352, EC 2.3.3.8). Catalysed by ATP citrate (pro-S)-lyase: GSTUM_00005662001, GSTUM_00005664001.
  Acetaldehyde <=> Acetate. Acetaldehyde + NAD+ + H2O <=> Acetate + NADH + H+ (R00710, EC 1.2.1.3). Catalysed by aldehyde dehydrogenase (NAD+): GSTUM_00004330001.
  Acetate <=> Acetyl-CoA. ATP + Acetate + CoA <=> AMP + Diphosphate + Acetyl-CoA (R00235, EC 6.2.1.1). Catalysed by acetyl-CoA synthetase: GSTUM_00002338001.
  Propanoyl-CoA + Acetyl-CoA <=> 2-Methylacetoacetyl-CoA. Propanoyl-CoA + Acetyl-CoA <=> CoA + 2-Methylacetoacetyl-CoA (R00927, EC 2.3.1.16). Catalysed by acetyl-CoA acyltransferase 1: GSTUM_00006110001, GSTUM_00011577001.
  cis-beta-D-Glucosyl-2-hydroxycinnamate <=> cis-2-Hydroxycinnamate. cis-beta-D-Glucosyl-2-hydroxycinnamate + H2O <=> cis-2-Hydroxycinnamate + D-Glucose (R04998, EC 3.2.1.21). Catalysed by beta-glucosidase: GSTUM_00001302001; beta-glucosidase: GSTUM_00001003001, GSTUM_00003223001, GSTUM_00005599001, GSTUM_00006007001.
  trans-Cinnamate <=> Cinnamoyl-CoA. ATP + trans-Cinnamate + CoA <=> AMP + Diphosphate + Cinnamoyl-CoA (R02255, EC 6.2.1.12). Catalysed by 4-coumarate--CoA ligase: GSTUM_00010375001.
  Very-long-chain acyl-CoA + Malonyl-CoA <=> Very-long-chain 3-oxoacyl-CoA. Very-long-chain acyl-CoA + Malonyl-CoA <=> Very-long-chain 3-oxoacyl-CoA + CO2 + CoA (R10825, EC 2.3.1.199). Catalysed by fatty acid elongase 3: GSTUM_00003835001.
  Malonyl-CoA <=> Dodecanoyl-[acyl-carrier protein]. Malonyl-CoA + Acetyl-CoA <=> Dodecanoyl-[acyl-carrier protein] (R11671). Catalysed by [acyl-carrier-protein] S-malonyltransferase: GSTUM_00008129001.
  4-Hydroxybenzoate + all-trans-Nonaprenyl diphosphate <=> 3-Nonaprenyl-4-hydroxybenzoate. all-trans-Nonaprenyl diphosphate + 4-Hydroxybenzoate <=> Diphosphate + 3-Nonaprenyl-4-hydroxybenzoate (R07273, EC 2.5.1.39). Catalysed by 4-hydroxybenzoate polyprenyltransferase: GSTUM_00000979001.
  L-Aspartate <=> Oxaloacetate. L-Aspartate + 2-Oxoglutarate <=> Oxaloacetate + L-Glutamate (R00355, EC 2.6.1.1). Catalysed by aspartate aminotransferase, cytoplasmic: GSTUM_00006350001; aspartate aminotransferase, mitochondrial: GSTUM_00003243001.
  Oxaloacetate <=> Phosphoenolpyruvate. ATP + Oxaloacetate <=> ADP + Phosphoenolpyruvate + CO2 (R00341, EC 4.1.1.49). Catalysed by phosphoenolpyruvate carboxykinase (ATP): GSTUM_00006989001.
  Pyruvate <=> Phosphoenolpyruvate. ATP + Pyruvate <=> ADP + Phosphoenolpyruvate (R00200, EC 2.7.1.40). Catalysed by pyruvate kinase: GSTUM_00008343001.
  Pyruvate <=> Acetyl-CoA. Pyruvate + CoA + NAD+ <=> Acetyl-CoA + CO2 + NADH + H+ (R00209, EC 1.2.1.104). Catalysed by pyruvate dehydrogenase E1 component subunit alpha: GSTUM_00002455001; pyruvate dehydrogenase E1 component subunit beta: GSTUM_00007537001; dihydrolipoyl dehydrogenase: GSTUM_00007439001; pyruvate dehydrogenase E2 component (dihydrolipoyllysine-residue acetyltransferase): GSTUM_00001753001.
  Caffeate <=> Caffeoyl-CoA. ATP + Caffeate + CoA <=> AMP + Diphosphate + Caffeoyl-CoA (R01943, EC 6.2.1.12). Catalysed by 4-coumarate--CoA ligase: GSTUM_00010375001.
  Ferulate <=> Feruloyl-CoA. ATP + Ferulate + CoA <=> AMP + Diphosphate + Feruloyl-CoA (R02194, EC 6.2.1.12). Catalysed by 4-coumarate--CoA ligase: GSTUM_00010375001.
  Sinapate <=> Sinapoyl-CoA. ATP + Sinapate + CoA <=> AMP + Diphosphate + Sinapoyl-CoA (R02221, EC 6.2.1.12). Catalysed by 4-coumarate--CoA ligase: GSTUM_00010375001.
  5-Hydroxyferulic acid <=> 5-Hydroxyferuloyl-CoA. 5-Hydroxyferulic acid + CoA + ATP <=> 5-Hydroxyferuloyl-CoA + AMP + Diphosphate (R06583, EC 6.2.1.12). Catalysed by 4-coumarate--CoA ligase: GSTUM_00010375001.
  3,4-Dihydroxy-L-phenylalanine <=> Dopamine. 3,4-Dihydroxy-L-phenylalanine <=> Dopamine + CO2 (R02080, EC 4.1.1.28). Catalysed by aromatic-L-amino-acid/L-tryptophan decarboxylase: GSTUM_00010987001.
  Dopamine <=> 3,4-Dihydroxyphenylacetaldehyde. Dopamine + H2O + Oxygen <=> 3,4-Dihydroxyphenylacetaldehyde + Ammonia + Hydrogen peroxide (R04300, EC 1.4.3.21). Catalysed by primary-amine oxidase: GSTUM_00008554001, GSTUM_00009484001.
  L-Tyrosine <=> 3-(4-Hydroxyphenyl)pyruvate. L-Tyrosine + H2O + Oxygen <=> 3-(4-Hydroxyphenyl)pyruvate + Ammonia + Hydrogen peroxide (R00729, EC 1.4.3.2). Catalysed by L-amino-acid oxidase: GSTUM_00007776001.
  L-Tyrosine <=> 3,4-Dihydroxy-L-phenylalanine. L-Tyrosine + Oxygen <=> 3,4-Dihydroxy-L-phenylalanine + H2O (R00731, EC 1.14.18.1). Catalysed by tyrosinase: GSTUM_00004221001, GSTUM_00008562001.
  L-Tyrosine <=> 3-(4-Hydroxyphenyl)pyruvate. L-Tyrosine + 2-Oxoglutarate <=> 3-(4-Hydroxyphenyl)pyruvate + L-Glutamate (R00734, EC 2.6.1.1, 2.6.1.5, 2.6.1.57, 2.6.1.9). Catalysed by histidinol-phosphate aminotransferase: GSTUM_00008285001; aromatic amino acid aminotransferase I / 2-aminoadipate transaminase: GSTUM_00008805001; aspartate aminotransferase, cytoplasmic: GSTUM_00006350001; aspartate aminotransferase, mitochondrial: GSTUM_00003243001.
  L-Tyrosine <=> Tyramine. L-Tyrosine <=> Tyramine + CO2 (R00736, EC 4.1.1.28). Catalysed by aromatic-L-amino-acid/L-tryptophan decarboxylase: GSTUM_00010987001.
  Tyramine <=> Dopamine. Tyramine + Oxygen + NADH + H+ <=> Dopamine + NAD+ + H2O (R02383, EC 1.14.18.1). Catalysed by tyrosinase: GSTUM_00004221001, GSTUM_00008562001.
  Geranylgeranyl diphosphate <=> all-trans-Hexaprenyl diphosphate. Geranylgeranyl diphosphate + 2 Isopentenyl diphosphate <=> all-trans-Hexaprenyl diphosphate + 2 Diphosphate (R09246, EC 2.5.1.82). Catalysed by hexaprenyl diphosphate synthase: GSTUM_00003780001.
  Dimethylallyl diphosphate <=> tRNA containing 6-isopentenyladenosine. Dimethylallyl diphosphate + tRNA adenine <=> Diphosphate + tRNA containing 6-isopentenyladenosine (R01122, EC 2.5.1.75). Catalysed by tRNA dimethylallyltransferase: GSTUM_00006111001.
  Menaquinone <=> Menaquinol. Menaquinone + H+ + NADH <=> Menaquinol + NAD+ (R02964, EC 1.6.5.2). Catalysed by NAD(P)H dehydrogenase (quinone): GSTUM_00011192001.
  Phylloquinol <=> Phylloquinone. Phylloquinone + NADH + H+ <=> Phylloquinol + NAD+ (R03816, EC 1.6.5.2). Catalysed by NAD(P)H dehydrogenase (quinone): GSTUM_00011192001.
  L-Glutamate <=> 2-Oxoglutarate. 2 L-Glutamate + NAD+ <=> L-Glutamine + 2-Oxoglutarate + NADH + H+ (R00093, EC 1.4.1.14). Catalysed by glutamate synthase (NADH): GSTUM_00002450001.
  2-Oxoglutarate <=> (R)-2-Hydroxybutane-1,2,4-tricarboxylate. Acetyl-CoA + H2O + 2-Oxoglutarate <=> (R)-2-Hydroxybutane-1,2,4-tricarboxylate + CoA (R00271, EC 2.3.3.14). Catalysed by homocitrate synthase: GSTUM_00009173001.
  (R)-2-Hydroxybutane-1,2,4-tricarboxylate <=> (Z)-But-1-ene-1,2,4-tricarboxylate. (R)-2-Hydroxybutane-1,2,4-tricarboxylate <=> (Z)-But-1-ene-1,2,4-tricarboxylate + H2O (R03444, EC 4.2.1.-). Catalysed by homoaconitase: GSTUM_00003967001.
  2-Oxoglutarate <=> Succinyl-CoA. 2-Oxoglutarate + CoA + NAD+ <=> Succinyl-CoA + CO2 + NADH + H+ (R08549, EC 1.2.1.105). Catalysed by 2-oxoglutarate dehydrogenase E1 component: GSTUM_00000661001; dihydrolipoyl dehydrogenase: GSTUM_00007439001; 2-oxoglutarate dehydrogenase E2 component (dihydrolipoamide succinyltransferase): GSTUM_00000274001.
  L-Glutamate <=> L-Glutamyl 5-phosphate. ATP + L-Glutamate <=> ADP + L-Glutamyl 5-phosphate (R00239, EC 2.7.2.11). Catalysed by glutamate 5-kinase: GSTUM_00000458001.
  L-Glutamate <=> N-Acetyl-L-glutamate. Acetyl-CoA + L-Glutamate <=> CoA + N-Acetyl-L-glutamate (R00259, EC 2.3.1.1). Catalysed by amino-acid N-acetyltransferase: GSTUM_00002507001; glutamate N-acetyltransferase / amino-acid N-acetyltransferase: GSTUM_00005230001.
  N-Acetyl-L-glutamate <=> N-Acetyl-L-glutamate 5-phosphate. ATP + N-Acetyl-L-glutamate <=> ADP + N-Acetyl-L-glutamate 5-phosphate (R02649, EC 2.7.2.8). Catalysed by N-acetyl-gamma-glutamyl-phosphate reductase / acetylglutamate kinase: GSTUM_00004655001.
  Uroporphyrinogen I <=> Coproporphyrinogen I. Uroporphyrinogen I <=> Coproporphyrinogen I + 4 CO2 (R04972, EC 4.1.1.37). Catalysed by uroporphyrinogen decarboxylase: GSTUM_00003545001.
  Coproporphyrinogen III <=> Coproporphyrin III. Coproporphyrinogen III + 3 Oxygen <=> Coproporphyrin III + 3 Hydrogen peroxide (R04178, EC 1.3.3.15). Catalysed by protoporphyrinogen/coproporphyrinogen III oxidase: GSTUM_00006904001.
  Heme <=> Heme O. Heme + H2O + trans,trans-Farnesyl diphosphate <=> Heme O + Diphosphate (R07411, EC 2.5.1.141). Catalysed by heme o synthase: GSTUM_00001943001.
  Heme O <=> Heme A. Heme O + H2O + 2 Acceptor <=> Heme A + 2 Reduced acceptor (R07412, EC 1.17.99.9). Catalysed by heme a synthase: GSTUM_00002715001.
  3-Phospho-D-glycerate <=> 3-Phospho-D-glyceroyl phosphate. ATP + 3-Phospho-D-glycerate <=> ADP + 3-Phospho-D-glyceroyl phosphate (R01512, EC 2.7.2.3). Catalysed by phosphoglycerate kinase: GSTUM_00003252001.
  3-Phospho-D-glycerate <=> 3-Phosphonooxypyruvate. 3-Phospho-D-glycerate + NAD+ <=> 3-Phosphonooxypyruvate + NADH + H+ (R01513, EC 1.1.1.95). Catalysed by D-3-phosphoglycerate dehydrogenase / 2-oxoglutarate reductase: GSTUM_00002422001.
  L-Serine <=> Pyruvate. L-Serine <=> Pyruvate + Ammonia (R00220, EC 4.3.1.17, 4.3.1.19). Catalysed by threonine dehydratase: GSTUM_00003530001, GSTUM_00011834001; L-serine/L-threonine ammonia-lyase: GSTUM_00001513001.
  L-Serine <=> O-Phospho-L-serine. O-Phospho-L-serine + H2O <=> L-Serine + Orthophosphate (R00582, EC 3.1.3.3). Catalysed by phosphoserine phosphatase: GSTUM_00004781001.
  O-Phospho-L-serine <=> 3-Phosphonooxypyruvate. O-Phospho-L-serine + 2-Oxoglutarate <=> 3-Phosphonooxypyruvate + L-Glutamate (R04173, EC 2.6.1.52). Catalysed by phosphoserine aminotransferase: GSTUM_00008046001.
  L-Serine <=> L-Cysteine. L-Serine + Hydrogen sulfide <=> L-Cysteine + H2O (R00891, EC 4.2.1.22). Catalysed by cystathionine beta-synthase: GSTUM_00006909001.
  L-Serine <=> L-Cystathionine. L-Serine + L-Homocysteine <=> L-Cystathionine + H2O (R01290, EC 4.2.1.22). Catalysed by cystathionine beta-synthase: GSTUM_00006909001.
  L-Cystathionine <=> L-Cysteine. L-Cystathionine + H2O <=> L-Cysteine + Ammonia + 2-Oxobutanoate (R01001, EC 4.4.1.1). Catalysed by cystathionine gamma-lyase: GSTUM_00010528001.
  L-Cystathionine <=> L-Homocysteine. L-Cystathionine + H2O <=> L-Homocysteine + Ammonia + Pyruvate (R01286, EC 4.4.1.13). Catalysed by cysteine-S-conjugate beta-lyase: GSTUM_00006346001.
  2-Oxo-5-methylthiopentanoic acid <=> Homomethionine. 2-Oxo-5-methylthiopentanoic acid + L-Amino acid <=> Homomethionine + 2-Oxo acid (R08622, EC 2.6.1.-). Catalysed by branched-chain amino acid aminotransferase: GSTUM_00000969001, GSTUM_00003754001, GSTUM_00011000001.
  L-Homocysteine <=> L-Methionine. 5-Methyltetrahydropteroyltri-L-glutamate + L-Homocysteine <=> Tetrahydropteroyltri-L-glutamate + L-Methionine (R04405, EC 2.1.1.14). Catalysed by 5-methyltetrahydropteroyltriglutamate--homocysteine methyltransferase: GSTUM_00005323001.
  2-Phospho-D-glycerate <=> Phosphoenolpyruvate. 2-Phospho-D-glycerate <=> Phosphoenolpyruvate + H2O (R00658, EC 4.2.1.11). Catalysed by enolase 1/2/3: GSTUM_00009058001.
  2-Phospho-D-glycerate <=> 3-Phospho-D-glycerate (R01518, EC 5.4.2.12). Catalysed by 2,3-bisphosphoglycerate-independent phosphoglycerate mutase: GSTUM_00008020001.
  Ammonia <=> L-Glutamine. L-Glutamine + H2O <=> L-Glutamate + Ammonia (R00256, EC 6.3.5.5). Catalysed by carbamoyl-phosphate synthase large subunit: GSTUM_00000853001; carbamoyl-phosphate synthase small subunit: GSTUM_00004877001; carbamoyl-phosphate synthase / aspartate carbamoyltransferase: GSTUM_00005367001.
  L-Proline <=> (S)-1-Pyrroline-5-carboxylate. L-Proline + NAD+ <=> (S)-1-Pyrroline-5-carboxylate + NADH + H+ (R01248, EC 1.5.1.2). Catalysed by pyrroline-5-carboxylate reductase: GSTUM_00006277001.
  L-Proline <=> (S)-1-Pyrroline-5-carboxylate. L-Proline + NADP+ <=> (S)-1-Pyrroline-5-carboxylate + NADPH + H+ (R01251, EC 1.5.1.2). Catalysed by pyrroline-5-carboxylate reductase: GSTUM_00006277001.
  ATP + Glycerol <=> ADP + sn-Glycerol 3-phosphate (R00847, EC 2.7.1.30). Catalysed by glycerol kinase: GSTUM_00003622001.
  Links sn-Glycerol 3-phosphate and Glycerol. sn-Glycerol 3-phosphate + H2O <=> Glycerol + Orthophosphate (R00841, EC 3.1.3.21). Catalysed by glycerol-1-phosphatase: GSTUM_00003478001.
  ADP <=> ATP. ATP + H2O <=> ADP + Orthophosphate (R00086, EC 3.6.1.5). Catalysed by Golgi apyrase: GSTUM_00004360001.
  Links 1-Acylglycerol and Glycerol. 1-Acylglycerol + H2O <=> Glycerol + Fatty acid (R01351, EC 3.1.1.23). Catalysed by acylglycerol lipase: GSTUM_00009734001; acylglycerol lipase: GSTUM_00005153001.
  Links D-Glyceraldehyde and D-Glycerate. D-Glyceraldehyde + NAD+ + H2O <=> D-Glycerate + NADH + H+ (R01752, EC 1.2.1.3). Catalysed by aldehyde dehydrogenase (NAD+): GSTUM_00004330001.
  Links Triacylglycerol and 1,2-Diacyl-sn-glycerol. Triacylglycerol + H2O <=> 1,2-Diacyl-sn-glycerol + Fatty acid (R02250, EC 3.1.1.3). Catalysed by triacylglycerol lipase: GSTUM_00001649001; TAG lipase / steryl ester hydrolase / phospholipase A2 / LPA acyltransferase: GSTUM_00008945001; TAG lipase / lysophosphatidylethanolamine acyltransferase: GSTUM_00008251001; lipase ATG15: GSTUM_00010596001.
  1,2-Diacyl-sn-glycerol <=> Phosphatidate. Phosphatidate + H2O <=> 1,2-Diacyl-sn-glycerol + Orthophosphate (R02239, EC 3.1.3.4). Catalysed by phosphatidate phosphatase LPIN: GSTUM_00001674001; diacylglycerol diphosphate phosphatase / phosphatidate phosphatase: GSTUM_00000614001, GSTUM_00010452001.
  CDP-diacylglycerol <=> Phosphatidylserine. CDP-diacylglycerol + L-Serine <=> CMP + Phosphatidylserine (R01800, EC 2.7.8.8). Catalysed by CDP-diacylglycerol---serine O-phosphatidyltransferase: GSTUM_00006227001.
  Phosphatidylserine <=> Phosphatidylethanolamine. Phosphatidylserine <=> Phosphatidylethanolamine + CO2 (R02055, EC 4.1.1.65). Catalysed by phosphatidylserine decarboxylase: GSTUM_00001836001, GSTUM_00010122001, GSTUM_00011053001.
  Phosphatidylethanolamine <=> Phosphatidate. Phosphatidylethanolamine + H2O <=> Ethanolamine + Phosphatidate (R02051, EC 3.1.4.4). Catalysed by phospholipase D1/2: GSTUM_00003661001, GSTUM_00005776001.
  Phosphatidate <=> CDP-diacylglycerol. CTP + Phosphatidate <=> Diphosphate + CDP-diacylglycerol (R01799, EC 2.7.7.41). Catalysed by phosphatidate cytidylyltransferase: GSTUM_00001965001.
  Phosphatidylcholine <=> Phosphatidate. Phosphatidylcholine + H2O <=> Phosphatidate + Choline (R01310, EC 3.1.4.4). Catalysed by phospholipase D1/2: GSTUM_00003661001, GSTUM_00005776001.
  Phosphatidate <=> 1-Acyl-sn-glycerol 3-phosphate. Phosphatidate + CoA <=> 1-Acyl-sn-glycerol 3-phosphate + Acyl-CoA (R02241, EC 2.3.1.51). Catalysed by lysophosphatidate acyltransferase: GSTUM_00009491001; lysophospholipid acyltransferase: GSTUM_00006165001; TAG lipase / steryl ester hydrolase / phospholipase A2 / LPA acyltransferase: GSTUM_00008945001; 1-acylglycerol-3-phosphate O-acyltransferase: GSTUM_00010254001.
  Links 1,2-Diacyl-sn-glycerol and Triacylglycerol. Phospholipid + 1,2-Diacyl-sn-glycerol <=> Lysophospholipid + Triacylglycerol (R05333, EC 2.3.1.158). Catalysed by phospholipid:diacylglycerol acyltransferase: GSTUM_00000255001.
  Links Triacylglycerol and 1,2-Diacyl-sn-glycerol. Triacylglycerol + CoA <=> 1,2-Diacyl-sn-glycerol + Acyl-CoA (R02251, EC 2.3.1.20). Catalysed by diacylglycerol O-acyltransferase 1: GSTUM_00010199001.
  1,2-Diacyl-sn-glycerol <=> Phosphatidate. CTP + 1,2-Diacyl-sn-glycerol <=> CDP + Phosphatidate (R09944, EC 2.7.1.174). Catalysed by diacylglycerol kinase (CTP): GSTUM_00010292001.
  Phosphatidylcholine <=> (9Z,12Z,15Z)-Octadecatrienoic acid. Phosphatidylcholine + H2O <=> 1-Acyl-sn-glycero-3-phosphocholine + (9Z,12Z,15Z)-Octadecatrienoic acid (R07859, EC 3.1.1.4). Catalysed by TAG lipase / steryl ester hydrolase / phospholipase A2 / LPA acyltransferase: GSTUM_00008945001; cytosolic phospholipase A2: GSTUM_00005876001.
  Phosphatidylethanolamine <=> Phosphatidyl-N-methylethanolamine. S-Adenosyl-L-methionine + Phosphatidylethanolamine <=> S-Adenosyl-L-homocysteine + Phosphatidyl-N-methylethanolamine (R02056, EC 2.1.1.17). Catalysed by phosphatidylethanolamine/phosphatidyl-N-methylethanolamine N-methyltransferase: GSTUM_00003480001; phosphatidylethanolamine N-methyltransferase: GSTUM_00006032001, GSTUM_00010045001.
  Phosphatidyl-N-methylethanolamine <=> Phosphatidyl-N-dimethylethanolamine. S-Adenosyl-L-methionine + Phosphatidyl-N-methylethanolamine <=> S-Adenosyl-L-homocysteine + Phosphatidyl-N-dimethylethanolamine (R03424, EC 2.1.1.71). Catalysed by phosphatidylethanolamine/phosphatidyl-N-methylethanolamine N-methyltransferase: GSTUM_00003480001.
  Phosphatidyl-N-dimethylethanolamine <=> Phosphatidylcholine. S-Adenosyl-L-methionine + Phosphatidyl-N-dimethylethanolamine <=> S-Adenosyl-L-homocysteine + Phosphatidylcholine (R01320, EC 2.1.1.71). Catalysed by phosphatidylethanolamine/phosphatidyl-N-methylethanolamine N-methyltransferase: GSTUM_00003480001.
  Phosphatidylethanolamine <=> 1,2-Diacyl-sn-glycerol. CDP-ethanolamine + 1,2-Diacyl-sn-glycerol <=> CMP + Phosphatidylethanolamine (R02057, EC 2.7.8.1). Catalysed by ethanolaminephosphotransferase: GSTUM_00002738001, GSTUM_00008863001.
  ADP <=> ATP. ATP + NDP <=> ADP + Nucleoside triphosphate (R00331, EC 2.7.4.6). Catalysed by nucleoside-diphosphate kinase: GSTUM_00003865001.
  L-Ornithine <=> L-Glutamate 5-semialdehyde. L-Ornithine + 2-Oxoglutarate <=> L-Glutamate 5-semialdehyde + L-Glutamate (R00667, EC 2.6.1.13). Catalysed by ornithine--oxo-acid transaminase: GSTUM_00009859001.
  L-Glutamate 5-semialdehyde <=> L-Glutamyl 5-phosphate. L-Glutamate 5-semialdehyde + Orthophosphate + NADP+ <=> L-Glutamyl 5-phosphate + NADPH + H+ (R03313, EC 1.2.1.41). Catalysed by glutamate-5-semialdehyde dehydrogenase: GSTUM_00005520001.
  N-Acetyl-L-glutamate 5-semialdehyde <=> N-Acetyl-L-glutamate 5-phosphate. N-Acetyl-L-glutamate 5-semialdehyde + Orthophosphate + NADP+ <=> N-Acetyl-L-glutamate 5-phosphate + NADPH + H+ (R03443, EC 1.2.1.38). Catalysed by N-acetyl-gamma-glutamyl-phosphate reductase / acetylglutamate kinase: GSTUM_00004655001.
  L-Ornithine <=> Putrescine. L-Ornithine <=> Putrescine + CO2 (R00670, EC 4.1.1.17). Catalysed by ornithine decarboxylase: GSTUM_00011982001.
  N-Methylputrescine <=> 1-Methylpyrrolinium. N-Methylputrescine + Oxygen + H+ <=> 1-Methylpyrrolinium + Hydrogen peroxide + Ammonia (R04027, EC 1.4.3.21). Catalysed by primary-amine oxidase: GSTUM_00008554001, GSTUM_00009484001.
  S-Adenosylmethioninamine + Putrescine <=> Spermidine. S-Adenosylmethioninamine + Putrescine <=> 5'-Methylthioadenosine + Spermidine (R01920, EC 2.5.1.16). Catalysed by spermidine synthase: GSTUM_00008875001.
  sn-Glycerol 3-phosphate <=> Glycerone phosphate. sn-Glycerol 3-phosphate + NAD+ <=> Glycerone phosphate + NADH + H+ (R00842, EC 1.1.1.8). Catalysed by glycerol-3-phosphate dehydrogenase (NAD+): GSTUM_00004115001.
